Glycerolipid metabolism - Capnocytophaga sp. H2931
KEGG pathway capq00561
Organism: Capnocytophaga sp. H2931 (Prokaryotes > Bacteria > Bacteroidota > Capnocytophaga)
Derived from the reference map by orthology, which does not show that the pathway is active here.
Class: Metabolism > Lipid metabolism

[Reactions]
  1-Acyl-sn-glycerol 3-phosphate => Phosphatidate. Phosphatidate + CoA <=> 1-Acyl-sn-glycerol 3-phosphate + Acyl-CoA (R02241, EC 2.3.1.51). Catalysed by 1-acyl-sn-glycerol-3-phosphate acyltransferase: CGC52_08870, CGC52_07520.
  1,2-Diacyl-sn-glycerol => Phosphatidate. ATP + 1,2-Diacyl-sn-glycerol <=> ADP + Phosphatidate (R02240, EC 2.7.1.107). Catalysed by diacylglycerol kinase (ATP): CGC52_04560.
